Pathway: Biosynthesis of nucleotide sugars - Nocardioides faecalis
KEGG pathway nfc01250
Organism: Nocardioides faecalis (Prokaryotes > Bacteria > Actinomycetota > Nocardioides)
Derived from the reference map by orthology, which does not show that the pathway is active here.
Class: Pathway map

## UDP-MurNAc biosynthesis, Fru-6P => UDP-MurNAc (module M00995, complete in this genome)
1) D-Fructose 6-phosphate => D-Glucosamine 6-phosphate. L-Glutamine + D-Fructose 6-phosphate <=> L-Glutamate + D-Glucosamine 6-phosphate (R00768, EC 2.6.1.16). Catalysed by glutamine---fructose-6-phosphate transaminase (isomerizing): glmS (KG111_14820).
2) D-Glucosamine 6-phosphate => alpha-D-Glucosamine 1-phosphate. alpha-D-Glucosamine 1-phosphate <=> D-Glucosamine 6-phosphate (R02060, EC 5.4.2.10). Catalysed by phosphoglucosamine mutase: KG111_14835.
3) alpha-D-Glucosamine 1-phosphate => N-Acetyl-alpha-D-glucosamine 1-phosphate. Acetyl-CoA + alpha-D-Glucosamine 1-phosphate <=> CoA + N-Acetyl-alpha-D-glucosamine 1-phosphate (R05332, EC 2.3.1.157). Catalysed by bifunctional UDP-N-acetylglucosamine pyrophosphorylase / glucosamine-1-phosphate N-acetyltransferase: glmU (KG111_15170).
4) N-Acetyl-alpha-D-glucosamine 1-phosphate => UDP-N-acetyl-alpha-D-glucosamine. UTP + N-Acetyl-alpha-D-glucosamine 1-phosphate <=> Diphosphate + UDP-N-acetyl-alpha-D-glucosamine (R00416, EC 2.7.7.23). Catalysed by bifunctional UDP-N-acetylglucosamine pyrophosphorylase / glucosamine-1-phosphate N-acetyltransferase: glmU.
5) UDP-N-acetyl-alpha-D-glucosamine => UDP-N-acetyl-3-(1-carboxyvinyl)-D-glucosamine. Phosphoenolpyruvate + UDP-N-acetyl-alpha-D-glucosamine <=> UDP-N-acetyl-3-(1-carboxyvinyl)-D-glucosamine + Orthophosphate (R00660, EC 2.5.1.7). Catalysed by UDP-N-acetylglucosamine 1-carboxyvinyltransferase: KG111_09390.
6) UDP-N-acetyl-3-(1-carboxyvinyl)-D-glucosamine => UDP-N-acetylmuramate. UDP-N-acetylmuramate + NAD+ <=> UDP-N-acetyl-3-(1-carboxyvinyl)-D-glucosamine + NADH + H+ (R03191, EC 1.3.1.98). Catalysed by UDP-N-acetylmuramate dehydrogenase: KG111_02235. Alternatively: UDP-N-acetylmuramate + NADP+ <=> UDP-N-acetyl-3-(1-carboxyvinyl)-D-glucosamine + NADPH + H+ (R03192, EC 1.3.1.98). Catalysed by UDP-N-acetylmuramate dehydrogenase: KG111_02235.

## dTDP-L-Rha biosynthesis, Glc-1P => dTDP-L-Rha (module M00793, complete in this genome)
1) D-Glucose 1-phosphate => dTDP-glucose. dTTP + D-Glucose 1-phosphate <=> Diphosphate + dTDP-glucose (R02328, EC 2.7.7.24). Catalysed by glucose-1-phosphate thymidylyltransferase: rfbA (KG111_15540).
2) dTDP-glucose => dTDP-4-oxo-6-deoxy-D-glucose. dTDP-glucose <=> dTDP-4-oxo-6-deoxy-D-glucose + H2O (R06513, EC 4.2.1.46). Catalysed by dTDP-glucose 4,6-dehydratase: rfbB (KG111_15545).
3) dTDP-4-oxo-6-deoxy-D-glucose <=> dTDP-4-dehydro-beta-L-rhamnose (R06514, EC 5.1.3.13). Catalysed by dTDP-4-dehydrorhamnose 3,5-epimerase/reductase: KG111_15550.
4) dTDP-4-dehydro-beta-L-rhamnose => dTDP-L-rhamnose. dTDP-L-rhamnose + NADP+ <=> dTDP-4-dehydro-beta-L-rhamnose + NADPH + H+ (R02777, EC 1.1.1.133). Catalysed by dTDP-4-dehydrorhamnose 3,5-epimerase/reductase: KG111_15550.

## GDP-Man biosynthesis, Fru-6P => GDP-Man (module M01000, complete in this genome)
1) D-Fructose 6-phosphate <=> D-Mannose 6-phosphate. D-Mannose 6-phosphate <=> D-Fructose 6-phosphate (R00772, EC 5.3.1.8). Catalysed by mannose-6-phosphate isomerase: manA (KG111_15555).
2) D-Mannose 6-phosphate <=> D-Mannose 1-phosphate (R01818, EC 5.4.2.8). Catalysed by phosphomannomutase: KG111_03720, KG111_04175.
3) D-Mannose 1-phosphate => GDP-mannose. GTP + D-Mannose 1-phosphate <=> Diphosphate + GDP-mannose (R00885, EC 2.7.7.13). Catalysed by mannose-1-phosphate guanylyltransferase: KG111_04130.

## UDP-Galf biosynthesis, UDP-Glc => UDP-Galf (module M01004, complete in this genome)
1) UDP-glucose <=> UDP-alpha-D-galactose (R00291, EC 5.1.3.2). Catalysed by UDP-glucose 4-epimerase: KG111_01865, KG111_08970, galE (KG111_13565), galE (KG111_15530).
2) UDP-alpha-D-galactose <=> UDP-alpha-D-galactofuranose (R00505, EC 5.4.99.9). Catalysed by UDP-galactopyranose mutase: glf (KG111_04100).

## UDP-Glc biosynthesis, Glc => UDP-Glc (module M00549, partly present)
1) alpha-D-Glucose => alpha-D-Glucose 6-phosphate. ATP + alpha-D-Glucose <=> ADP + alpha-D-Glucose 6-phosphate (R01786, EC 2.7.1.2). Catalysed by glucokinase: KG111_11025, KG111_11030.
2) alpha-D-Glucose 6-phosphate => D-Glucose 1-phosphate. Reaction R00959. No gene is listed for this step.
3) D-Glucose 1-phosphate => UDP-glucose. UTP + D-Glucose 1-phosphate <=> Diphosphate + UDP-glucose (R00289, EC 2.7.7.9). Catalysed by UTP--glucose-1-phosphate uridylyltransferase: KG111_02735.

## Further reactions
- GDP-mannose => GDP-4-dehydro-6-deoxy-D-mannose. GDP-mannose <=> GDP-4-dehydro-6-deoxy-D-mannose + H2O (R00888, EC 4.2.1.47). Catalysed by GDPmannose 4,6-dehydratase: gmd (KG111_15725).
- UDP-glucose => UDP-glucuronate. UDP-glucose + H2O + 2 NAD+ <=> UDP-glucuronate + 2 NADH + 2 H+ (R00286, EC 1.1.1.22). Catalysed by UDPglucose 6-dehydrogenase: KG111_15580.
- alpha-D-Galactose => alpha-D-Galactose 1-phosphate. ATP + alpha-D-Galactose <=> ADP + alpha-D-Galactose 1-phosphate (R01092, EC 2.7.1.6). Catalysed by galactokinase: KG111_09070.
- alpha-D-Glucose 6-phosphate <=> D-Fructose 6-phosphate (R13199, EC 5.3.1.9). Catalysed by glucose-6-phosphate isomerase: pgi (KG111_08755).
- UDP-L-arabinose <=> UDP-L-arabinofuranose (R09009, EC 5.4.99.9). Catalysed by UDP-galactopyranose mutase: glf.
- D-Fructose => D-Fructose 6-phosphate. ATP + D-Fructose <=> ADP + D-Fructose 6-phosphate (R00760, EC 2.7.1.4). Catalysed by fructokinase: KG111_14895.

## Modules complete in this genome
- dTDP-L-Rha biosynthesis, Glc-1P => dTDP-L-Rha (M00793)
- UDP-GlcNAc biosynthesis, prokaryotes, Fru-6P => UDP-GlcNAc (M00909)
- UDP-MurNAc biosynthesis, Fru-6P => UDP-MurNAc (M00995)
- UDP-Galf biosynthesis, UDP-Glc => UDP-Galf (M01004)
- GDP-Man biosynthesis, Fru-6P => GDP-Man (M01000)
